# Cardiolipin Biosynthesis CL(18:1(9Z)/18:1(11Z)/22:5(4Z,7Z,10Z,13Z,16Z)/22:5(4Z,7Z,10Z,13Z,16Z)) (SMP0079216, PW080232)

Organism: Bos taurus
Category: Metabolic

## Summary
Cardiolipin (CL) is an important component of the inner mitochondrial membrane where it constitutes about 20% of the total lipid composition. It is essential for the optimal function of numerous enzymes that are involved in mitochondrial energy metabolism. (Wikipedia) Cardiolipin biosynthesis occurs mainly in the mitochondria, but there also exists an alternative synthesis route for CDP-diacylglycerol that takes place in the endoplasmic reticulum. This second route may supplement this pathway. All membrane-localized enzymes are coloured dark green in the image. First, dihydroxyacetone phosphate (or glycerone phosphate) from glycolysis is used by the cytosolic enzyme glycerol-3-phosphate dehydrogenase [NAD(+)] to synthesize sn-glycerol 3-phosphate. Second, the mitochondrial outer membrane enzyme glycerol-3-phosphate acyltransferase esterifies an acyl-group to the sn-1 position of sn-glycerol 3-phosphate to form 1-acyl-sn-glycerol 3-phosphate (lysophosphatidic acid or LPA). Third, the enzyme 1-acyl-sn-glycerol-3-phosphate acyltransferase converts LPA into phosphatidic acid (PA or 1,2-diacyl-sn-glycerol 3-phosphate) by esterifying an acyl-group to the sn-2 position of the glycerol backbone. PA is then transferred to the inner mitochondrial membrane to continue cardiolipin synthesis. Fourth, magnesium-dependent phosphatidate cytidylyltransferase catalyzes the conversion of PA into CDP-diacylglycerol. Fifth, CDP-diacylglycerol--glycerol-3-phosphate 3-phosphatidyltransferase synthesizes phosphatidylglycerophosphate (PGP). Sixth, phosphatidylglycerophosphatase and protein-tyrosine phosphatase dephosphorylates PGP to form phosphatidylglycerol (PG). Last, cardiolipin synthase catalyzes the synthesis of cardiolipin by transferring a phosphatidyl group from a second CDP-diacylglycerol to PG. It requires a divalent metal cation cofactor.

## Reactions and transport
1. NADH + Dihydroxyacetone phosphate + Hydrogen Ion => NAD + Glycerol 3-phosphate; enzyme: Glycerol-3-phosphate dehydrogenase [NAD(+)], cytoplasmic (GPD1)
2. Oleoyl-CoA + Glycerol 3-phosphate => Coenzyme A + LPA(18:1(9Z)/0:0); enzyme: Dihydroxyacetone phosphate acyltransferase (GNPAT)
3. LPA(18:1(9Z)/0:0) + cis-Vaccenoyl-CoA => Coenzyme A + PA(18:1(9Z)/18:1(11Z)); enzyme: 1-acyl-sn-glycerol-3-phosphate acyltransferase delta (AGPAT4)
4. Transport: PA(18:1(9Z)/18:1(11Z)) [Mitochondrial Outer Membrane] => PA(18:1(9Z)/18:1(11Z)) [Mitochondrial Inner Membrane]
5. Cytidine triphosphate + PA(18:1(9Z)/18:1(11Z)) => CDP-DG(18:1(9Z)/18:1(11Z)) + Pyrophosphate; enzyme: Phosphatidate cytidylyltransferase 2 (CDS2); EC 2.7.7.41
6. CDP-DG(18:1(9Z)/18:1(11Z)) + Glycerol 3-phosphate => Cytidine monophosphate + PGP(18:1(9Z)/18:1(11Z)); enzyme: CDP-diacylglycerol--glycerol-3-phosphate 3-phosphatidyltransferase, mitochondrial (PGS1); EC 2.7.8.5
7. Water + PGP(18:1(9Z)/18:1(11Z)) => PG(18:1(9Z)/18:1(11Z)) + Phosphate; enzyme: Protein tyrosine phosphatase, mitochondrial 1 (PTPMT1)
8. PG(18:1(9Z)/18:1(11Z)) + CDP-DG(22:5(4Z,7Z,10Z,13Z,16Z)/22:5(4Z,7Z,10Z,13Z,16Z)) => Cytidine monophosphate + CL(18:1(9Z)/18:1(11Z)/22:5(4Z,7Z,10Z,13Z,16Z)/22:5(4Z,7Z,10Z,13Z,16Z)); enzyme: CRLS1 protein (CRLS1)

## Linked pathways
Glycolysis via Dihydroxyacetone phosphate

## Proteins
Glycerol-3-phosphate dehydrogenase [NAD(+)], cytoplasmic (GPD1, Q5EA88); Phosphatidate cytidylyltransferase 2 (CDS2, A0JNC1); Dihydroxyacetone phosphate acyltransferase (GNPAT, A4IF87); CDP-diacylglycerol--glycerol-3-phosphate 3-phosphatidyltransferase, mitochondrial (PGS1, Q2KJ28); CRLS1 protein (CRLS1, A5PJS7); Protein tyrosine phosphatase, mitochondrial 1 (PTPMT1, Q2NKZ7); 1-acyl-sn-glycerol-3-phosphate acyltransferase delta (AGPAT4, Q5E9R2)

## Metabolites
CDP-DG(18:1(9Z)/18:1(11Z)); CDP-DG(22:5(4Z,7Z,10Z,13Z,16Z)/22:5(4Z,7Z,10Z,13Z,16Z)); CL(18:1(9Z)/18:1(11Z)/22:5(4Z,7Z,10Z,13Z,16Z)/22:5(4Z,7Z,10Z,13Z,16Z)); Coenzyme A; Cytidine monophosphate; Cytidine triphosphate; Dihydroxyacetone phosphate; Glycerol 3-phosphate; Hydrogen Ion; LPA(18:1(9Z)/0:0); NAD; NADH; Oleoyl-CoA; PA(18:1(9Z)/18:1(11Z)); PG(18:1(9Z)/18:1(11Z)); PGP(18:1(9Z)/18:1(11Z)); Phosphate; Pyrophosphate; Water; cis-Vaccenoyl-CoA